Glycerophospholipid metabolism in Acinetobacter baumannii strain 497978.4
Subsystem of iCN718 strain model 497978.4, a genome-scale metabolic model of Acinetobacter baumannii strain 497978.4. It holds 24 reactions and 30 genes.

reaction | equation | compartment | EC | gene rule | PMID
GPDDA1: Glycerophosphodiester phosphodiesterase (Glycerophosphocholine) | Sn-Glycero-3-phosphocholine + H2O => Choline C5H14NO + Glycerol 3-phosphate + H+ | cytosol | 3.1.4.2, 3.1.4.46 | ABAYE0604 or ABAYE0826 | -
G3PD2: Glycerol-3-phosphate dehydrogenase (NADP) | Glycerol 3-phosphate + Nicotinamide adenine dinucleotide phosphate => Dihydroxyacetone phosphate + H+ + Nicotinamide adenine dinucleotide phosphate - reduced | cytosol | 1.1.1.94 | ABAYE1223 | -
G3PD6: Glycerol-3-phosphate dehydrogenase (menaquinone-8) | Glycerol 3-phosphate + Menaquinone 8 <=> Dihydroxyacetone phosphate + Menaquinol 8 | cytosol | - | ABAYE0817 | -
G3PD4: Glycerol 3 phosphate dehydrogenase  menaquinone 7 | Glycerol 3-phosphate + Menaquinone 7 C46H64O2 <=> Dihydroxyacetone phosphate + Menaquinol 7 C46H66O2 | cytosol | - | ABAYE0817 | -
G3PD1ir: Glycerol 3 phosphate dehydrogenase  NAD | Dihydroxyacetone phosphate + H+ + Nicotinamide adenine dinucleotide - reduced => Glycerol 3-phosphate + Nicotinamide adenine dinucleotide | cytosol | 1.1.1.8, 1.1.1.94 | ABAYE1223 | -
G3PD5: Glycerol-3-phosphate dehydrogenase (ubiquinone-8) | Glycerol 3-phosphate + Ubiquinone-8 => Dihydroxyacetone phosphate + Ubiquinol-8 | cytosol | - | ABAYE0817 | -
PGSA160: Phosphatidylglycerol synthase (n-C16:0) | CDP-1,2-dihexadecanoylglycerol + Glycerol 3-phosphate <=> CMP C9H12N3O8P + H+ + Phosphatidylglycerophosphate (dihexadecanoyl, n-C16:0) | cytosol | 2.7.8.5 | ABAYE3463 | -
PSSA160: Phosphatidylserine syntase (n-C16:0) | CDP-1,2-dihexadecanoylglycerol + L-Serine <=> CMP C9H12N3O8P + H+ + Phosphatidylserine (dihexadecanoyl, n-C16:0) | cytosol | 2.7.8.8 | ABAYE0470 | -
CLS | CDP-1,2-dihexadecanoylglycerol + Phosphatidylglycerol (dihexadecanoyl, n-C16:0) <=> Cardiolipin (tetrahexadecanoyl, n-C16:0) + CMP C9H12N3O8P | cytosol | - | - | -
PSD160: Phosphatidylserine decarboxylase (n-C16:0) | H+ + Phosphatidylserine (dihexadecanoyl, n-C16:0) => CO2 + Phosphatidylethanolamine (dihexadecanoyl, n-C16:0) | cytosol | 4.1.1.65 | ABAYE0104 | -
PEPHL | Phosphatidylethanolamine (dihexadecanoyl, n-C16:0) <=> 2-Acyl-sn-glycero-3-phosphoethanolamine (n-C16:0) + 0.041 Beta hydroxy dodecanoic acid + 0.015 Decanoic acid + 0.048 Dodecanoic acid + 0.017 Heptadecanoic acid + 0.016 Heptadecenoic acid + 0.281 Hexadecanoic acid + 0.192 Hexadecenoic acid + 0.008 Octadecanoic acid + 0.375 Octadecenoic acid + 0.003 Pentadecanoic acid + 0.003 Tetradecanoic acid | cytosol | - | ABAYE1646 | -
G3POACTF | 0.041 Beta hydroxy dodecanoic acid + 0.015 Decanoyl acyl carrier protein + 0.048 Dodecanoyl-ACP + Glycerol 3-phosphate + 0.017 Heptadecanoyl-ACP + 0.016 Heptadecenoyl-ACP + 0.281 Hexanoyl acyl carrier protein + 0.192 Hexadecenoyl-ACP + 0.008 Octanoyl acyl carrier protein + 0.375 Octadecenoyl-ACP + 0.003 Pentadecanoyl-ACP + 0.003 Tetradecanoyl-ACP <=> 0.958 Acyl carrier protein + 1-acyl-sn-glycerol 3-phosphate | cytosol | - | ABAYE0397 | -
AGLPACTF | 1-acyl-sn-glycerol 3-phosphate + 0.041 Beta hydroxy dodecanoic acid + 0.015 Decanoyl acyl carrier protein + 0.048 Dodecanoyl-ACP + 0.017 Heptadecanoyl-ACP + 0.016 Heptadecenoyl-ACP + 0.281 Hexanoyl acyl carrier protein + 0.192 Hexadecenoyl-ACP + 0.008 Octanoyl acyl carrier protein + 0.375 Octadecenoyl-ACP + 0.003 Pentadecanoyl-ACP + 0.003 Tetradecanoyl-ACP <=> 0.958 Acyl carrier protein + 0.958 1,2-dihexadecanoyl-sn-glycerol 3-phosphate | cytosol | - | ABAYE0497 | -
DASYN160: CDP-diacylglycerol synthetase (n-C16:0) | CTP C9H12N3O14P3 + H+ + 1,2-dihexadecanoyl-sn-glycerol 3-phosphate <=> CDP-1,2-dihexadecanoylglycerol + Diphosphate | cytosol | 2.7.7.41 | ABAYE1580 | -
PLCE | Phosphatidylethanolamine (dihexadecanoyl, n-C16:0) <=> 1,2-Diacyl-sn-glycerol (dihexadecanoyl, n-C16:0) + Ethanolamine phosphate | cytosol | - | ABAYE1520 or ABAYE3825 | -
DAGK160: Diacylglycerol kinase (n-C16:0) | 1,2-Diacyl-sn-glycerol (dihexadecanoyl, n-C16:0) + ATP C10H12N5O13P3 => ADP C10H12N5O10P2 + H+ + 1,2-dihexadecanoyl-sn-glycerol 3-phosphate | cytosol | 2.7.1.107 | ABAYE0824 | -
PLCC | Phosphatidylcholine(16:0/16:0) <=> 1,2-Diacyl-sn-glycerol (dihexadecanoyl, n-C16:0) + Choline phosphate | cytosol | - | ABAYE1520 or ABAYE3825 | -
PLCG | Phosphatidylglycerol (dihexadecanoyl, n-C16:0) <=> 1,2-Diacyl-sn-glycerol (dihexadecanoyl, n-C16:0) + Glycerol 3-phosphate | cytosol | - | ABAYE1520 or ABAYE3825 | -
ACTF | Acetyl-CoA + Glycerol 3-phosphate => 2-acyl-sn-glycerol 3-phosphate + Coenzyme A | cytosol | - | ABAYE0497 or ABAYE0625 or ABAYE1513 or ABAYE1675 or ABAYE1715 or ABAYE2153 or ABAYE2367 or ABAYE2457 or ABAYE2483 or ABAYE3572 or ABAYE3588 or ABAYE3697 | -
PSPHL | Phosphatidylserine (dihexadecanoyl, n-C16:0) => 2-acyl-sn-glycero-3-phosphoserine + 0.041 Beta hydroxy dodecanoic acid + 0.015 Decanoic acid + 0.048 Dodecanoic acid + 0.017 Heptadecanoic acid + 0.016 Heptadecenoic acid + 0.281 Hexadecanoic acid + 0.192 Hexadecenoic acid + 0.008 Octadecanoic acid + 0.375 Octadecenoic acid + 0.003 Pentadecanoic acid + 0.003 Tetradecanoic acid | cytosol | - | ABAYE1646 | -
PGPP160: Phosphatidylglycerol phosphate phosphatase (n-C16:0) | H2O + Phosphatidylglycerophosphate (dihexadecanoyl, n-C16:0) => Phosphatidylglycerol (dihexadecanoyl, n-C16:0) + Phosphate | cytosol | 3.1.3.27 | ABAYE0091 or ABAYE0749 or ABAYE3269 | -
GPDDA2: Glycerophosphodiester phosphodiesterase (Glycerophosphoethanolamine) | Sn-Glycero-3-phosphoethanolamine + H2O => Ethanolamine + Glycerol 3-phosphate + H+ | cytosol | 3.1.4.2, 3.1.4.46 | ABAYE0604 or ABAYE0826 | -
ETHAAL: Ethanolamine ammonia-lyase | Ethanolamine => Acetaldehyde + Ammonium | cytosol | 4.3.1.7 | ABAYE1457 and ABAYE1458 | -
PCPHL | Phosphatidylcholine(16:0/16:0) => 2-acyl-sn-glycero-3-phosphatidylcholine + 0.041 Beta hydroxy dodecanoic acid + 0.015 Decanoic acid + 0.048 Dodecanoic acid + 0.017 Heptadecanoic acid + 0.016 Heptadecenoic acid + 0.281 Hexadecanoic acid + 0.192 Hexadecenoic acid + 0.008 Octadecanoic acid + 0.375 Octadecenoic acid + 0.003 Pentadecanoic acid + 0.003 Tetradecanoic acid | cytosol | - | ABAYE1646 | -

Genes: ABAYE1223, ABAYE0817, ABAYE0824, ABAYE0604, ABAYE0826, ABAYE1580, ABAYE0470, ABAYE0104, ABAYE3463, ABAYE0091, ABAYE0749, ABAYE3269, ABAYE1457, ABAYE1458, ABAYE0497, ABAYE0625, ABAYE1513, ABAYE1675, ABAYE1715, ABAYE2153, ABAYE2367, ABAYE2457, ABAYE2483, ABAYE3572, ABAYE3588, ABAYE3697, ABAYE0397, ABAYE1646, ABAYE1520, ABAYE3825